# Cardiolipin Biosynthesis CL(i-13:0/i-16:0/17:0/18:0) (PW602572)

Organism: Bos taurus
Category: Metabolic
Propagated by homology from PW459200

## Description
Cardiolipin (CL) is an important component of the inner mitochondrial membrane where it constitutes about 20% of the total lipid composition. It is essential for the optimal function of numerous enzymes that are involved in mitochondrial energy metabolism (Wikipedia). Cardiolipin biosynthesis occurs mainly in the mitochondria, but there also exists an alternative synthesis route for CDP-diacylglycerol that takes place in the endoplasmic reticulum. This second route may supplement this pathway. All membrane-localized enzymes are coloured dark green in the image. First, dihydroxyacetone phosphate (or glycerone phosphate) from glycolysis is used by the cytosolic enzyme glycerol-3-phosphate dehydrogenase [NAD(+)] to synthesize sn-glycerol 3-phosphate. Second, the mitochondrial outer membrane enzyme glycerol-3-phosphate acyltransferase esterifies an acyl-group to the sn-1 position of sn-glycerol 3-phosphate to form 1-acyl-sn-glycerol 3-phosphate (lysophosphatidic acid or LPA). Third, the enzyme 1-acyl-sn-glycerol-3-phosphate acyltransferase converts LPA into phosphatidic acid (PA or 1,2-diacyl-sn-glycerol 3-phosphate) by esterifying an acyl-group to the sn-2 position of the glycerol backbone. PA is then transferred to the inner mitochondrial membrane to continue cardiolipin synthesis. Fourth, magnesium-dependent phosphatidate cytidylyltransferase catalyzes the conversion of PA into CDP-diacylglycerol. Fifth, CDP-diacylglycerol--glycerol-3-phosphate 3-phosphatidyltransferase synthesizes phosphatidylglycerophosphate (PGP). Sixth, phosphatidylglycerophosphatase and protein-tyrosine phosphatase dephosphorylates PGP to form phosphatidylglycerol (PG). Last, cardiolipin synthase catalyzes the synthesis of cardiolipin by transferring a phosphatidyl group from a second CDP-diacylglycerol to PG. It requires a divalent metal cation cofactor.

## Proteins
Glycerol-3-phosphate dehydrogenase [NAD(+)], cytoplasmic (GPD1, Q5EA88); Glycerol-3-phosphate dehydrogenase [NAD(+)], cytoplasmic (GPD1, Q2HJE6); Phosphatidate cytidylyltransferase 2 (CDS2, A0JNC1); CDP-diacylglycerol--glycerol-3-phosphate 3-phosphatidyltransferase, mitochondrial (PGS1, Q2KJ28); Glycerol-3-phosphate acyltransferase; 1-Acyl-sn-glycerol-3-phosphate acyltransferase epsilon; Phosphatidylglycerophosphatase and protein-tyrosine phosphatase 1; Cardiolipin synthase

## Genes in the diagram
GPAM, AGPAT4, PTPMT1, CRLS1

## Metabolites
CDP-DG(i-13:0/i-16:0); Coenzyme A; Cytidine monophosphate; Cytidine triphosphate; Dihydroxyacetone phosphate; Glycerol 3-phosphate; Hydrogen Ion; Isohexadecanoyl-CoA; Isotridecanoyl-CoA; LysoPA(i-13:0/0:0); NAD; NADH; PA(i-13:0/i-16:0); PG(16:0/16:0); PGP(i-13:0/i-16:0); Phosphate; Pyrophosphate; Water

## Reactions among these elements
1. Dihydroxyacetone phosphate + NADH => Glycerol 3-phosphate + NAD; enzyme: Glycerol-3-phosphate dehydrogenase [NAD(+)], cytoplasmic (GPD1)
2. Isotridecanoyl-CoA + Glycerol 3-phosphate => Coenzyme A + LysoPA(i-13:0/0:0); enzyme: Glycerol-3-phosphate acyltransferase
3. LysoPA(i-13:0/0:0) + Isohexadecanoyl-CoA => PA(i-13:0/i-16:0) + Coenzyme A; enzyme: 1-Acyl-sn-glycerol-3-phosphate acyltransferase epsilon
4. Cytidine triphosphate + PA(i-13:0/i-16:0) => Pyrophosphate + CDP-DG(i-13:0/i-16:0); enzyme: Phosphatidate cytidylyltransferase 2
5. CDP-DG(i-13:0/i-16:0) + Glycerol 3-phosphate => PGP(i-13:0/i-16:0) + Cytidine monophosphate; enzyme: CDP-diacylglycerol--glycerol-3-phosphate 3-phosphatidyltransferase, mitochondrial